Lactobacillus gasseri CECT 5714 (Tjmoutinho/Lactobacillus): Atrazine degradation
Organism: Lactobacillus gasseri CECT 5714
4 reactions and 3 genes.
The model file names no subsystems; reactions are grouped by the subsystem or pathway that their identifiers have in BiGG, VMH, KEGG or MetaCyc, so a group may be only a fragment of its pathway.

1. rxn04779, EC 3.5.4.-
   H2O + H+ + Cyromazine <=> NH3 + N-Cyclopropylammeline  (cytosol)
   Genes: 1185324_._3_._peg_._858

2. rxn04780, EC 3.5.4.-
   H2O + H+ + N-Cyclopropylammeline <=> NH3 + N-Cyclopropylammelide  (cytosol)
   Genes: 1185324_._3_._peg_._858

3. rxn04781, EC 3.5.4.-
   H2O + H+ + N-Cyclopropylammelide <=> Cyanuric acid + Cyclopropylamine  (cytosol)
   Genes: 1185324_._3_._peg_._858

4. biuret amidohydrolase, EC 3.5.1.84
   H2O + Biuret <=> NH3 + Allophanate  (cytosol)
   Genes: 1185324_._3_._peg_._1167 or 1185324_._3_._peg_._1500

Genes: 1185324_._3_._peg_._858, 1185324_._3_._peg_._1167, 1185324_._3_._peg_._1500